Path2Models BMID000000142537: Phenylpropanoid biosynthesis
Organism: Escherichia coli (strain 'clone D i2')
4 reactions and 2 genes.
The model assigns no subsystems; reactions are grouped by the KEGG pathway of their KEGG reaction, so a group may be only a fragment of its pathway. Arrows are two-way because the pipeline did not curate directions.

1. Donor:hydrogen-peroxide oxidoreductase (MNXR15520_i), EC 1.11.1.21, 1.11.1.7
   4-hydroxycinnamyl alcohol <=> p-hydroxyphenyl lignin  (intracellular)
   Genes: i02_4492

2. Donor:hydrogen-peroxide oxidoreductase (MNXR15083_i), EC 1.11.1.21, 1.11.1.7
   coniferol <=> guaiacyl lignin  (intracellular)
   Genes: i02_4492

3. Donor:hydrogen-peroxide oxidoreductase (MNXR35951_i), EC 1.11.1.21, 1.11.1.7
   sinapyl alcohol <=> syringal lignin  (intracellular)
   Genes: i02_4492

4. beta-D-Glucosyl-2-coumarinate glucohydrolase (MNXR942_i), EC 3.2.1.21
   H2O + cis-beta-D-glucosyl-2-hydroxycinnamate <=> cis-2-coumarate + D-glucopyranose  (intracellular)
   Genes: i02_2463

Genes: i02_4492, i02_2463